Pyruvate metabolism in Gardnerella vaginalis JCP7275
Subsystem of 1261057.4 (emmamglass/Gardnerella_Pangenome), a genome-scale metabolic model of Gardnerella vaginalis JCP7275. It holds 4 reactions and 4 genes.
The model file names no subsystems; reactions are grouped by the subsystem or pathway that their identifiers have in BiGG, VMH, KEGG or MetaCyc, so a group may be only a fragment of its pathway.
Gene identifiers with a prefix, such as gvg:HMPREF0421_20633, appear to be sequence matches in KEGG and can belong to other species.

1. Pyruvate Formate Lyase (rxn34258_c), EC 2.3.1.54
   CoA + Pyruvate <=> Formate + Acetyl-CoA  (cytosol)
   Genes: gvg:HMPREF0421_20633

2. NTP:pyruvate O2-phosphotransferase (rxn01667_c), EC 2.7.1.40
   NTP + Pyruvate <=> NDP + Phosphoenolpyruvate + H+  (cytosol)
   Genes: gvh:HMPREF9231_0596

3. Phosphoenolpyruvate Carboxylase (rxn32421_c), EC 4.1.1.31
   H2O + CO2 + Phosphoenolpyruvate <=> Oxaloacetate + Phosphate + H+  (cytosol)
   Genes: gvh:HMPREF9231_0029

4. Glyoxalase Ii (rxn33079_c), EC 3.1.2.6
   (R)-S-Lactoylglutathione + H2O <=> D-Lactate + GSH + H+  (cytosol)
   Genes: hde:HDEF_2129

Genes: gvg:HMPREF0421_20633, gvh:HMPREF9231_0596, gvh:HMPREF9231_0029, hde:HDEF_2129